One subsystem of 151 (SBRG/bigg_models), a genome-scale metabolic model of an organism or community that the file does not name: 49 reactions and 90 genes.

1. ATP synthase (four protons for one ATP) (periplasm), EC 3.6.3.14
   Phosphate [cytosol] + ADP [cytosol] + 4 H+ [periplasm] <=> 3 H+ [cytosol] + ATP [cytosol] + H2O [cytosol]
   Genes: ((ECW_m4039 and ECW_m4040 and ECW_m4041) and (ECW_m4034 and ECW_m4035 and ECW_m4036 and ECW_m4037 and ECW_m4038) and ECW_m4042) or ((ECW_m4039 and ECW_m4040 and ECW_m4041) and (ECW_m4034 and ECW_m4035 and ECW_m4036 and ECW_m4037 and ECW_m4038))

2. Gamma-butyrobetainyl-CoA: carnitine CoA transferase, EC 2.8.3.21
   L-Carnitine + gamma-butyrobetainyl-CoA <=> L-Carnitinyl-CoA + gamma-butyrobetaine  (cytosol)
   Genes: ECW_m0038

3. Carnitine-CoA racemase, EC 5.1.1
   L-Carnitinyl-CoA <=> D-carnitinyl-CoA  (cytosol)
   Genes: ECW_m0036

4. Crotonobetainyl-CoA: carnitine CoA transferase, EC 2.8.3.21
   L-Carnitine + crotonobetainyl-CoA <=> L-Carnitinyl-CoA + crotonobetaine  (cytosol)
   Genes: ECW_m0038

5. Carnityl-CoA dehydratse, EC 4.2.1.149
   L-Carnitinyl-CoA <=> H2O + crotonobetainyl-CoA  (cytosol)
   Genes: ECW_m0036

6. Crotonobetaine-CoA Ligase
   crotonobetaine + ATP + CoA => Phosphate + ADP + crotonobetainyl-CoA  (cytosol)
   Genes: ECW_m0037

7. Carnitine-CoA Ligase
   CoA + L-Carnitine + ATP => Phosphate + L-Carnitinyl-CoA + ADP  (cytosol)
   Genes: ECW_m0037

8. D-Carnitine-CoA Ligase
   D-Carnitine + CoA + ATP => Phosphate + D-carnitinyl-CoA + ADP  (cytosol)
   Genes: ECW_m0037

9. Cytochrome oxidase bd (ubiquinol-8: 2 protons) (periplasm)
   0.5 O2 [cytosol] + Ubiquinol-8 [cytosol] + 2 H+ [cytosol] => Ubiquinone-8 [cytosol] + H2O [cytosol] + 2 H+ [periplasm]
   Genes: ECW_m1088 and ECW_m1089

10. Cytochrome oxidase bo3 (ubiquinol-8: 4 protons) (periplasm)
   0.5 O2 [cytosol] + 4 H+ [cytosol] + Ubiquinol-8 [cytosol] => 4 H+ [periplasm] + Ubiquinone-8 [cytosol] + H2O [cytosol]
   Genes: ECW_m0501 and ECW_m0502 and ECW_m0503 and ECW_m0504

11. Formate dehydrogenase (quinone-8) (periplasm)
   2 H+ [cytosol] + Ubiquinone-8 [cytosol] + Formate [periplasm] => H+ [periplasm] + Ubiquinol-8 [cytosol] + CO2 [periplasm]
   Genes: (ECW_m4201 and ECW_m4202 and ECW_m4203) or (ECW_m1602 and ECW_m1603 and ECW_m1604)

12. Glycerol-3-phosphate dehydrogenase (ubiquinone-8)
   Glycerol 3-phosphate + Ubiquinone-8 => Ubiquinol-8 + Dihydroxyacetone phosphate  (cytosol)
   Genes: (ECW_m2435 and ECW_m2436 and ECW_m2437) or ECW_m3683

13. Glucose dehydrogenase (ubiquinone-8 as acceptor) (periplasm)
   H2O [periplasm] + Ubiquinone-8 [cytosol] + D-Glucose [periplasm] => H+ [periplasm] + Ubiquinol-8 [cytosol] + D-Gluconate [periplasm]
   Genes: ECW_m0121 or ECW_m0895

14. Hydrogenase (ubiquinone-8: 2 protons) (periplasm)
   Ubiquinone-8 [cytosol] + 2 H+ [cytosol] + H2 [cytosol] => 2 H+ [periplasm] + Ubiquinol-8 [cytosol]
   Genes: (ECW_m1082 and ECW_m1083 and ECW_m1084) or (ECW_m3268 and ECW_m3269 and ECW_m3270 and ECW_m3271) or (ECW_m2920 and ECW_m2921 and ECW_m2710 and ECW_m2923 and ECW_m2924 and ECW_m2925)

15. L-LACD2
   Ubiquinone-8 + L-Lactate => Ubiquinol-8 + Pyruvate  (cytosol)
   Genes: ECW_m3884 or (ECW_m0381 and ECW_m0382 and ECW_m0383)

16. Pyruvate oxidase
   Ubiquinone-8 + H2O + Pyruvate => Ubiquinol-8 + Acetate + CO2  (cytosol)
   Genes: ECW_m0980

17. D-lactate dehydrogenase
   D-Lactate + Ubiquinone-8 => Ubiquinol-8 + Pyruvate  (cytosol)
   Genes: ECW_m2335

18. NADH dehydrogenase (ubiquinone-8 & 3 protons) (periplasm), EC 1.6.5.3
   NADH [cytosol] + Ubiquinone-8 [cytosol] + 4 H+ [cytosol] => Ubiquinol-8 [cytosol] + NAD+ [cytosol] + 3 H+ [periplasm]
   Genes: ECW_m2464 and ECW_m2465 and ECW_m2466 and ECW_m2467 and ECW_m2468 and ECW_m2469 and ECW_m2470 and ECW_m2471 and ECW_m2472 and ECW_m2473 and ECW_m2474 and ECW_m2475 and ECW_m2476

19. NADH dehydrogenase (ubiquinone-8 )
   NADH + Ubiquinone-8 + H+ => NAD+ + Ubiquinol-8  (cytosol)
   Genes: ECW_m1217

20. NADPH Quinone Reductase (Ubiquinone-8)
   Ubiquinone-8 + H+ + NADPH => Ubiquinol-8 + NADP+  (cytosol)
   Genes: ECW_m3294

21. NAD transhydrogenase, EC 1.6.1.1, 1.6.1.2, 1.6.1.3
   NAD+ + NADPH => NADH + NADP+  (cytosol)
   Genes: ECW_m4319 or (ECW_m1767 and ECW_m1768)

22. Nitrate reductase (Ubiquinol-8) (periplasm)
   Nitrate [cytosol] + Ubiquinol-8 [cytosol] + 2 H+ [cytosol] => Ubiquinone-8 [cytosol] + H2O [cytosol] + Nitrite [cytosol] + 2 H+ [periplasm]
   Genes: (ECW_m1593 and ECW_m1594 and ECW_m1318 and ECW_m1317) or (ECW_m1317 and ECW_m1318 and ECW_m1319 and ECW_m1320)

23. Nitrite Reductase (NADH), EC 1.7.1.15, 1.7.1.4
   3 NADH + Nitrite + 5 H+ => 3 NAD+ + 2 H2O + Ammonium  (cytosol)
   Genes: ECW_m3621 and ECW_m3622

24. PPK2r
   ATP + Diphosphate <=> Inorganic triphosphate + ADP  (cytosol)
   Genes: ECW_m2724

25. PPKr
   ATP + Phosphate <=> Diphosphate + ADP  (cytosol)
   Genes: ECW_m2724

26. Quinol monooxygenase (Ubiquinol-8)
   Ubiquinol-8 + 2 O2 => 2 H+ + 2 Superoxide anion + Ubiquinone-8  (cytosol)
   Genes: ECW_m3295

27. Succinate dehydrogenase (irreversible)
   Ubiquinone-8 + Succinate => Fumarate + Ubiquinol-8  (cytosol)
   Genes: ECW_m0776 and ECW_m0777 and ECW_m0778 and ECW_m0779

28. NAD(P) transhydrogenase (periplasm), EC 1.6.1.1
   NADH [cytosol] + 2 H+ [periplasm] + NADP+ [cytosol] => 2 H+ [cytosol] + NAD+ [cytosol] + NADPH [cytosol]
   Genes: ECW_m1767 and ECW_m1768

29. Thioredoxin reductase (NADPH), EC 1.6.4.5, 1.8.1.9
   Oxidized thioredoxin + H+ + NADPH => Reduced thioredoxin + NADP+  (cytosol)
   Genes: (ECW_m4079 and ECW_m0998) or (ECW_m0998 and ECW_m2811)

30. Cytochrome oxidase bd (menaquinol-8: 2 protons) (periplasm)
   0.5 O2 [cytosol] + Menaquinol 8 [cytosol] + 2 H+ [cytosol] => 2 H+ [periplasm] + H2O [cytosol] + Menaquinone 8 [cytosol]
   Genes: ECW_m1088 and ECW_m1089

31. Formate Dehydrogenase (menaquinone-8) (periplasm)
   Menaquinone 8 [cytosol] + Formate [periplasm] + 2 H+ [cytosol] => Menaquinol 8 [cytosol] + CO2 [periplasm] + H+ [periplasm]
   Genes: (ECW_m1602 and ECW_m1603 and ECW_m1604) or (ECW_m4201 and ECW_m4202 and ECW_m4203)

32. Dimethyl sulfoxide reductase (Menaquinol 8)
   Menaquinol 8 + Dimethyl sulfoxide => Menaquinone 8 + H2O + Dimethyl sulfide  (cytosol)
   Genes: ECW_m1752 and ECW_m1753 and ECW_m1754 and ECW_m1755

33. Glycerol-3-phosphate dehydrogenase (menaquinone-8)
   Menaquinone 8 + Glycerol 3-phosphate => Dihydroxyacetone phosphate + Menaquinol 8  (cytosol)
   Genes: ECW_m2435 and ECW_m2436 and ECW_m2437

34. Nitrate reductase (Menaquinol-8) (periplasm)
   Menaquinol 8 [cytosol] + Nitrate [cytosol] + 2 H+ [cytosol] => 2 H+ [periplasm] + Nitrite [cytosol] + H2O [cytosol] + Menaquinone 8 [cytosol]
   Genes: (ECW_m1593 and ECW_m1594 and ECW_m1318 and ECW_m1317) or (ECW_m1317 and ECW_m1318 and ECW_m1319 and ECW_m1320)

35. Hydrogenase (menaquinone8: 2 protons) (periplasm)
   Menaquinone 8 [cytosol] + 2 H+ [cytosol] + H2 [cytosol] => 2 H+ [periplasm] + Menaquinol 8 [cytosol]
   Genes: (ECW_m1082 and ECW_m1083 and ECW_m1084) or (ECW_m3268 and ECW_m3269 and ECW_m3270 and ECW_m3271)

36. Quinol monooxygenase (menaquinol 8)
   2 O2 + Menaquinol 8 => 2 H+ + 2 Superoxide anion + Menaquinone 8  (cytosol)
   Genes: ECW_m3295

37. L-LACD3
   Menaquinone 8 + L-Lactate => Pyruvate + Menaquinol 8  (cytosol)
   Genes: ECW_m3884 or (ECW_m0381 and ECW_m0382 and ECW_m0383)

38. Trimethylamine N-oxide reductase (menaquinol 8)
   Trimethylamine N-oxide + Menaquinol 8 + H+ => H2O + trimethylamine + Menaquinone 8  (cytosol)
   Genes: ECW_m1752 and ECW_m1753 and ECW_m1754 and ECW_m1755

39. NADH dehydrogenase (menaquinone-8 & 0 protons)
   NADH + Menaquinone 8 + H+ => NAD+ + Menaquinol 8  (cytosol)
   Genes: ECW_m1217

40. Trimethylamine N-oxide reductase (menaquinol 8) (periplasm)
   H+ [periplasm] + Menaquinol 8 [cytosol] + Trimethylamine N-oxide [periplasm] => Menaquinone 8 [cytosol] + H2O [periplasm] + trimethylamine [periplasm]
   Genes: ECW_m1106 and ECW_m1107

41. NADH dehydrogenase (menaquinone-8 & 3 protons) (periplasm), EC 1.6.5.3
   NADH [cytosol] + Menaquinone 8 [cytosol] + 4 H+ [cytosol] => NAD+ [cytosol] + Menaquinol 8 [cytosol] + 3 H+ [periplasm]
   Genes: ECW_m2464 and ECW_m2465 and ECW_m2466 and ECW_m2467 and ECW_m2468 and ECW_m2469 and ECW_m2470 and ECW_m2471 and ECW_m2472 and ECW_m2473 and ECW_m2474 and ECW_m2475 and ECW_m2476

42. Dimethyl sulfoxide reductase (Menaquinol 8) (periplasm)
   Menaquinol 8 [cytosol] + Dimethyl sulfoxide [periplasm] => H2O [periplasm] + Menaquinone 8 [cytosol] + Dimethyl sulfide [periplasm]

43. NADPH Quinone Reductase (Menaquinone-8)
   Menaquinone 8 + H+ + NADPH => NADP+ + Menaquinol 8  (cytosol)
   Genes: ECW_m3294

44. Glycerol-3-phosphate dehydrogenase (demethylmenaquinone-8), EC 1.1.99.5
   2-Demethylmenaquinone 8 + Glycerol 3-phosphate => 2-Demethylmenaquinol 8 + Dihydroxyacetone phosphate  (cytosol)
   Genes: ECW_m2435 and ECW_m2436 and ECW_m2437

45. Trimethylamine N-oxide reductase (demethylmenaquinol 8) (periplasm)
   2-Demethylmenaquinol 8 [cytosol] + H+ [periplasm] + Trimethylamine N-oxide [periplasm] => 2-Demethylmenaquinone 8 [cytosol] + H2O [periplasm] + trimethylamine [periplasm]
   Genes: ECW_m1106 and ECW_m1107

46. Hydrogenase (Demethylmenaquinone-8: 2 protons) (periplasm), EC 1.18.99.1
   H2 [cytosol] + 2-Demethylmenaquinone 8 [cytosol] + 2 H+ [cytosol] => 2-Demethylmenaquinol 8 [cytosol] + 2 H+ [periplasm]
   Genes: (ECW_m1082 and ECW_m1083 and ECW_m1084) or (ECW_m3268 and ECW_m3269 and ECW_m3270 and ECW_m3271)

47. NADH dehydrogenase (demethylmenaquinone-8 & 3 protons) (periplasm), EC 1.6.5.3
   2-Demethylmenaquinone 8 [cytosol] + NADH [cytosol] + 4 H+ [cytosol] => 3 H+ [periplasm] + NAD+ [cytosol] + 2-Demethylmenaquinol 8 [cytosol]
   Genes: ECW_m2464 and ECW_m2465 and ECW_m2466 and ECW_m2467 and ECW_m2468 and ECW_m2469 and ECW_m2470 and ECW_m2471 and ECW_m2472 and ECW_m2473 and ECW_m2474 and ECW_m2475 and ECW_m2476

48. NADH dehydrogenase (demethylmenaquinone-8 & 0 protons)
   2-Demethylmenaquinone 8 + NADH + H+ => 2-Demethylmenaquinol 8 + NAD+  (cytosol)
   Genes: ECW_m1217

49. NADPH Quinone Reductase (2-Demethylmenaquinone-8)
   2-Demethylmenaquinone 8 + NADPH + H+ => 2-Demethylmenaquinol 8 + NADP+  (cytosol)
   Genes: ECW_m3294

Subsystem: Oxidative Phosphorylation